Bifidobacterium shunt in an organism or community that the file does not name
Subsystem of GCA_900637515.1 (dienerlab/2026_strain_course), a genome-scale metabolic model of an organism or community that the file does not name. It holds 24 reactions and 12 genes.

1. ATP:acetate phosphotransferase, EC 2.7.2.1
   ATP + Acetate <-> ADP + Acetylphosphate  (cytosol)
   Genes: LR134375_1_617
   KEGG R00315; MetaNetX MNXR95269

2. 2-phospho-D-glycerate hydro-lyase (phosphoenolpyruvate-forming), EC 4.2.1.11
   2-Phospho-D-glycerate <-> H2O + Phosphoenolpyruvate  (cytosol)
   Genes: LR134375_1_773
   KEGG R00658; MetaNetX MNXR97932

3. ATP:pyruvate 2-O-phosphotransferase, EC 2.7.1.40
   H+ + ADP + Phosphoenolpyruvate -> Pyruvate + ATP  (cytosol)
   Genes: LR134375_1_1456
   KEGG R00200; MetaNetX MNXR103371

4. (S)-Lactate:NAD+ oxidoreductase, EC 1.1.1.27
   NAD + L-Lactate <-> H+ + Pyruvate + NADH  (cytosol)
   Genes: LR134375_1_1391 or LR134375_1_1739 or LR134375_1_1740
   KEGG R00703; MetaNetX MNXR101040

5. GTP:pyruvate 2-O-phosphotransferase, EC 2.7.1.40
   H+ + Phosphoenolpyruvate + GDP -> Pyruvate + GTP  (cytosol)
   Genes: LR134375_1_1456
   KEGG R00430; MetaNetX MNXR100460

6. CTP:pyruvate 2-O-phosphotransferase, EC 2.7.1.40
   H+ + Phosphoenolpyruvate + CDP -> Pyruvate + CTP  (cytosol)
   Genes: LR134375_1_1456
   KEGG R00572; MetaNetX MNXR103373

7. UTP:pyruvate 2-O-phosphotransferase, EC 2.7.1.40
   H+ + UDP + Phosphoenolpyruvate -> Pyruvate + UTP  (cytosol)
   Genes: LR134375_1_1456
   KEGG R00659; MetaNetX MNXR103372

8. ITP:pyruvate 2-O-phosphotransferase, EC 2.7.1.40
   H+ + Phosphoenolpyruvate + IDP -> Pyruvate + ITP  (cytosol)
   Genes: LR134375_1_1456
   KEGG R00724; MetaNetX MNXR103374

9. dATP:pyruvate 2-O-phosphotransferase, EC 2.7.1.40
   H+ + Phosphoenolpyruvate + dADP -> Pyruvate + dATP  (cytosol)
   Genes: LR134375_1_1456
   KEGG R01138; MetaNetX MNXR97145

10. dGTP:pyruvate 2-O-phosphotransferase, EC 2.7.1.40
   H+ + Phosphoenolpyruvate + dGDP -> Pyruvate + dGTP  (cytosol)
   Genes: LR134375_1_1456
   KEGG R01858; MetaNetX MNXR95613

11. NTP:pyruvate O2-phosphotransferase, EC 2.7.1.40
   H+ + Phosphoenolpyruvate + NDP -> Pyruvate + NTP  (cytosol)
   Genes: LR134375_1_1456
   KEGG R02320; MetaNetX MNXR107441

12. D-glucose-6-phosphate aldose-ketose-isomerase, EC 5.3.1.9
   D-glucose-6-phosphate <-> D-fructose-6-phosphate  (cytosol)
   Genes: LR134375_1_1234
   KEGG R00771; MetaNetX MNXR106678

13. sedoheptulose-7-phosphate:D-glyceraldehyde-3-phosphate glyceronetransferase, EC 2.2.1.2
   Glyceraldehyde3-phosphate + Sedoheptulose7-phosphate <-> D-fructose-6-phosphate + D-Erythrose4-phosphate  (cytosol)
   Genes: LR134375_1_1374
   KEGG R08575; MetaNetX MNXR112107

14. beta-D-Glucose 6-phosphate ketol-isomerase, EC 5.3.1.9
   beta-D-Glucose 6-phosphate <-> D-fructose-6-phosphate  (cytosol)
   Genes: LR134375_1_1234

15. D-Glyceraldehyde-3-phosphate:NAD+ oxidoreductase(phosphorylating), EC 1.2.1.12
   Phosphate + NAD + Glyceraldehyde3-phosphate <-> H+ + NADH + 1,3-Bisphospho-D-glycerate  (cytosol)
   Genes: LR134375_1_769
   KEGG R01061; MetaNetX MNXR100040

16. ATP:3-phospho-D-glycerate 1-phosphotransferase, EC 2.7.2.3
   ATP + 3-Phosphoglycerate <-> ADP + 1,3-Bisphospho-D-glycerate  (cytosol)
   Genes: LR134375_1_770
   KEGG R01512; MetaNetX MNXR102538

17. ATP:propanoate phosphotransferase, EC 2.7.2.15, 2.7.2.1
   ATP + Propionate <-> ADP + Propionyl phosphate  (cytosol)
   Genes: LR134375_1_617
   KEGG R01353; MetaNetX MNXR106946

18. 2-Phospho-D-glycerate 2,3-phosphomutase, EC 5.4.2.12
   2-Phospho-D-glycerate <-> 3-Phosphoglycerate  (cytosol)
   Genes: LR134375_1_772
   KEGG R01518; MetaNetX MNXR102547

19. D-Ribulose-5-phosphate 3-epimerase, EC 5.1.3.1
   D-Ribulose5-phosphate <-> D-Xylulose5-phosphate  (cytosol)
   Genes: LR134375_1_1050
   KEGG R01529; MetaNetX MNXR104083

20. alpha-D-Glucose 6-phosphate ketol-isomerase, EC 5.3.1.9
   D-glucose-6-phosphate <-> beta-D-Glucose 6-phosphate  (cytosol)
   Genes: LR134375_1_1234

21. 3-Mercaptolactate:NAD+ oxidoreductase, EC 1.1.1.27
   NAD + 3-Mercaptolactate <-> H+ + NADH + Mercaptopyruvate  (cytosol)
   Genes: LR134375_1_1391 or LR134375_1_1739 or LR134375_1_1740
   KEGG R03104; MetaNetX MNXR107949

22. 3-Phospho-D-erythronate hydro-lyase, EC 4.2.1.11
   3-Phospho-D-erythronate <-> H2O + Phosphoenol-4-deoxy-3-tetrulosonate  (cytosol)
   Genes: LR134375_1_773
   KEGG R04206; MetaNetX MNXR108733

23. alpha-D-Glucose 6-phosphate ketol-isomerase, EC 5.3.1.9
   6-O-phosphonato-alpha-D-glucopyranose <-> 6-O-phosphonato-beta-D-fructofuranose  (cytosol)
   Genes: LR134375_1_1234

24. Ribulose Phosphate 3 Epimerase, EC 5.1.3.1
   L-ribulose-5-phosphate <-> L-Xylulose 5-phosphate  (cytosol)
   Genes: LR134375_1_1050